Arginine and proline metabolism in Actinomyces turicensis ACS-279-V-Col4
Subsystem of AGORA 1.03 Actinomyces turicensis ACS-279-V-Col4, a genome-scale metabolic model of Actinomyces turicensis ACS-279-V-Col4. It holds 17 reactions and 11 genes.

1. Arginine deiminase
   L-argininium(1+) + Water → L-citrulline + Ammonium  (cytosol)
   Genes: g.28017.CDS.1073 or g.28017.CDS.1073

2. Carbamate kinase, EC 2.7.2.2
   ATP + carbon dioxide + Ammonium ⇌ ADP + Carbamoyl phosphate + 2 proton  (cytosol)
   Genes: g.28017.CDS.1496

3. N-acetylornithine carbamoyltransferase
   N(2)-acetyl-L-ornithine + Carbamoyl phosphate → N-Acetyl-L-citrulline + hydrogenphosphate  (cytosol)
   Genes: 883077.3.peg.1216

4. N-succinyl-L-ornithine transcarbamylase
   Carbamoyl phosphate + N2-Succinyl-L-ornithine → hydrogenphosphate + N-succinyl-L-citrulline  (cytosol)

5. N-succinyl-L-citrulline desuccinylase (spontaneous)
   Water + N-succinyl-L-citrulline → L-citrulline + proton + Succinate  (cytosol)

6. putative succinylornthine synthesis (hypothetical reaction)
   Ornithine + Succinate → Water + N2-Succinyl-L-ornithine  (cytosol)

7. L-Erythro-4-Hydroxyglutamate:2-Oxoglutarate Aminotransferase, EC 2.6.1.23
   2-Oxoglutarate + erythro-4-hydroxy-L-glutamate(1-) → 4-hydroxy-2-oxoglutarate(2-) + L-glutamate(1-)  (cytosol)
   Genes: g.28017.CDS.935

8. glutamate 5-kinase, EC 2.7.2.11
   ATP + L-glutamate(1-) → ADP + L-Glutamate 5-phosphate  (cytosol)
   Genes: 883077.3.peg.1450

9. Glutamate-5-semialdehyde dehydrogenase, reversible
   L-Glutamate 5-phosphate + proton + Nicotinamide adenine dinucleotide phosphate - reduced ⇌ L-Glutamate 5-semialdehyde + Nicotinamide adenine dinucleotide phosphate + hydrogenphosphate  (cytosol)
   Genes: 883077.3.peg.1449

10. gamma-glutamyl-gamma aminobutyric acid dehydrogenase, EC 1.2.1.-
   gamma-glutamyl-gamma-butyraldehyde + Water + Nicotinamide adenine dinucleotide phosphate ⇌ gamma-glutamyl-gamma aminobutyric acid + 2 proton + Nicotinamide adenine dinucleotide phosphate - reduced  (cytosol)
   Genes: g.28017.CDS.245

11. Gamma-glutamyl-gamma aminobutyric acid dehydrogenase, NAD
   gamma-glutamyl-gamma-butyraldehyde + Water + Nicotinamide adenine dinucleotide ⇌ gamma-glutamyl-gamma aminobutyric acid + 2 proton + Nicotinamide adenine dinucleotide - reduced  (cytosol)
   Genes: g.28017.CDS.245

12. methylthioadenosine nucleosidase, EC 3.2.2.16, 3.2.2.9
   5-Methylthioadenosine + Water → 5-Methylthio-D-ribose + Adenine  (cytosol)
   Genes: g.28017.CDS.420 and g.28017.CDS.420

13. L-ProlineNADP+ 5-oxidoreductase
   Nicotinamide adenine dinucleotide phosphate + L-proline ⇌ 1-Pyrroline-5-carboxylate + 2 proton + Nicotinamide adenine dinucleotide phosphate - reduced  (cytosol)
   Genes: 883077.3.peg.1097

14. L-ProlineNAD+ 5-Oxidoreductase, EC 1.5.1.2, 1.5.99.8
   Nicotinamide adenine dinucleotide + L-proline → 1-Pyrroline-5-carboxylate + 2 proton + Nicotinamide adenine dinucleotide - reduced  (cytosol)
   Genes: g.28017.CDS.1607

15. Proline Dehydrogenase, EC 1.5.-.-, 1.5.99.8
   Flavin adenine dinucleotide oxidized + L-proline → 1-Pyrroline-5-carboxylate + Flavin adenine dinucleotide reduced + proton  (cytosol)
   Genes: g.28017.CDS.73

16. Proline dehydrogenase (trans-4-Hydroxy-L-proline)
   trans-4-hydroxy-L-proline + Flavin adenine dinucleotide oxidized ⇌ L-1-Pyrroline-3-hydroxy-5-carboxylate + Flavin adenine dinucleotide reduced + proton  (cytosol)
   Genes: g.28017.CDS.73

17. Succinylarginine dihydrolase, EC 3.5.3.23
   2 Water + 2 proton + N2-Succinyl-L-arginine → carbon dioxide + 2 Ammonium + N2-Succinyl-L-ornithine  (cytosol)
   Genes: g.28017.CDS.1073